Glycerophospholipid metabolism in Achromobacter xylosoxidans (part 2 of 2)
Subsystem of Achromobacter xylosoxidans GCA_016027035.1 (cristalzucsd/Achromobacter_xylosoxidans), a genome-scale metabolic model of Achromobacter xylosoxidans. It holds 159 reactions and 31 genes.
The model file names no subsystems; reactions are grouped by the subsystem or pathway that their identifiers have in BiGG, VMH, KEGG or MetaCyc, so a group may be only a fragment of its pathway.

- H2O + Phosphatidylglycerophosphate (dihexadecanoyl, n-C16:0) => Phosphatidylglycerol (dihexadecanoyl, n-C16:0) + Phosphate in the periplasm. Phosphatidylglycerol phosphate phosphatase (periplasm, n-C16:0) (EC 3.1.3.27), encoded by G_QPR98038__46__1.
- H2O + Phosphatidylglycerophosphate (dioctadecanoyl, n-C18:0) => Phosphatidylglycerol (dioctadecanoyl, n-C18:0) + Phosphate in the periplasm. Phosphatidylglycerol phosphate phosphatase (periplasm, n-C18:0) (EC 3.1.3.27), encoded by G_QPR98038__46__1.
- 2-tetradec-7-enoyl-sn-glycerol 3-phosphate + H2O => 2 H+ + Glycerol 3-phosphate + Tetradecenoate (n-C14:1) in the cytoplasm. Lysophospholipase L2 (2-acylglycerophosphotidate, n-C14:1) (EC 3.1.1.5), encoded by G_QPR95591__46__1.
- ATP + Tetradecenoate (n-C14:1) + 2-Acyl-sn-glycero-3-phosphoethanolamine (n-C14:1) => Phosphatidylethanolamine (ditetradec-7-enoyl, n-C14:1) + Diphosphate + AMP in the cytoplasm. 2-acyl-glycerophospho-ethanolamine acyltransferase (n-C14:1), encoded by G_QPR95473__46__1.
- ATP + 2-Acyl-sn-glycero-3-phosphoglycerol (n-C14:1) + Tetradecenoate (n-C14:1) => Diphosphate + Phosphatidylglycerol (ditetradec-7-enoyl, n-C14:1) + AMP in the cytoplasm. 2-acyl-glycerophospho-glycerol acyltransferase (n-C14:1), encoded by G_QPR95253__46__1 or G_QPR97727__46__1 or G_QPR97479__46__1 or G_QPR92974__46__1 or G_QPR97263__46__1 or G_QPR95473__46__1.
- Glycerophosphoserine + H2O => H+ + Glycerol 3-phosphate + L-Serine in the cytoplasm. Glycerophosphodiester phosphodiesterase (Glycerophosphoserine) (EC 3.1.4.46), encoded by G_QPR93572__46__1.
- H+ + Phosphatidylserine (ditetradecanoyl, n-C14:0) => Phosphatidylethanolamine (ditetradecanoyl, n-C14:0) + CO2 in the cytoplasm. Phosphatidylserine decarboxylase (n-C14:0), encoded by G_QPR93456__46__1.
- H2O + 1-tetradec-7-enoyl-sn-glycerol 3-phosphate => H+ + Tetradecenoate (n-C14:1) + Glycerol 3-phosphate in the periplasm. Lysophospholipase L1 (2-acylglycerophosphotidate, n-C14:1) (periplasm) (EC 3.1.1.5), encoded by G_QPR95591__46__1.
- 1-octadecanoyl-sn-glycerol 3-phosphate + H2O => H+ + Octadecanoate (n-C18:0) + Glycerol 3-phosphate in the periplasm. Lysophospholipase L1 (2-acylglycerophosphotidate, n-C18:0) (periplasm) (EC 3.1.1.5), encoded by G_QPR95591__46__1.
- H2O + Phosphatidylglycerophosphate (didodecanoyl, n-C12:0) => Phosphatidylglycerol (didodecanoyl, n-C12:0) + Phosphate in the periplasm. Phosphatidylglycerol phosphate phosphatase (periplasm, n-C14:0) (EC 3.1.3.27), encoded by G_QPR98038__46__1.
- H2O + Phosphatidylglycerophosphate (dioctadec-11-enoyl, n-C18:1) => Phosphatidylglycerol (dioctadec-11-enoyl, n-C18:1) + Phosphate in the periplasm. Phosphatidylglycerol phosphate phosphatase (periplasm, n-C18:1) (EC 3.1.3.27), encoded by G_QPR98038__46__1.
- 2-Acyl-sn-glycero-3-phosphoethanolamine (n-C16:0) + H2O => H+ + Sn-Glycero-3-phosphoethanolamine + Hexadecanoate (n-C16:0) in the cytoplasm. Lysophospholipase L2 (2-acylglycerophosphoethanolamine, n-C16:0) (EC 3.1.1.5), encoded by G_QPR95591__46__1.
- ATP + 2-Acyl-sn-glycero-3-phosphoethanolamine (n-C16:0) + Hexadecanoate (n-C16:0) => Diphosphate + Phosphatidylethanolamine (dihexadecanoyl, n-C16:0) + AMP in the cytoplasm. 2-acyl-glycerophospho-ethanolamine acyltransferase (n-C16:0) (EC 2.3.1.40), encoded by G_QPR95253__46__1 or G_QPR97727__46__1 or G_QPR97479__46__1 or G_QPR92974__46__1 or G_QPR97263__46__1 or G_QPR95473__46__1.
- ATP + 2-Acyl-sn-glycero-3-phosphoglycerol (n-C16:0) + Hexadecanoate (n-C16:0) => Diphosphate + Phosphatidylglycerol (dihexadecanoyl, n-C16:0) + AMP in the cytoplasm. 2-acyl-glycerophospho-glycerol acyltransferase (n-C16:0), encoded by G_QPR95473__46__1.
- ATP + 1,2-Diacyl-sn-glycerol (ditetradecanoyl, n-C14:0) => H+ + ADP + 1,2-ditetradecanoyl-sn-glycerol 3-phosphate in the cytoplasm. Diacylglycerol kinase (n-C14:0), encoded by G_QPR96877__46__1.
- ATP + 1,2-Diacyl-sn-glycerol (dihexadecanoyl, n-C16:0) => 1,2-dihexadecanoyl-sn-glycerol 3-phosphate + H+ + ADP in the cytoplasm. Diacylglycerol kinase (n-C16:0) (EC 2.7.1.107), encoded by G_QPR96877__46__1.
- ATP + 1,2-Diacyl-sn-glycerol (ditetradec-7-enoyl, n-C14:1) => H+ + 1,2-ditetradec-7-enoyl-sn-glycerol 3-phosphate + ADP in the cytoplasm. Diacylglycerol kinase (n-C14:1), encoded by G_QPR96877__46__1.
- ATP + 1,2-Diacyl-sn-glycerol (dihexadec-9-enoyl, n-C16:1) => H+ + ADP + 1,2-dihexadec-9-enoyl-sn-glycerol 3-phosphate in the cytoplasm. Diacylglycerol kinase (n-C16:1), encoded by G_QPR96877__46__1.
- H2O + Phosphatidylglycerophosphate (dihexadec-9-enoyl, n-C16:1) => Phosphatidylglycerol (dihexadec-9-enoyl, n-C16:1) + Phosphate in the periplasm. Phosphatidylglycerol phosphate phosphatase (periplasm, n-C16:1) (EC 3.1.3.27), encoded by G_QPR98038__46__1.
- ATP + 1,2-Diacyl-sn-glycerol (dioctadecanoyl, n-C18:0) => H+ + ADP + 1,2-dioctadecanoyl-sn-glycerol 3-phosphate in the cytoplasm. Diacylglycerol kinase (n-C18:0), encoded by G_QPR96877__46__1.
- ATP + 1,2-Diacyl-sn-glycerol (dioctadec-11-enoyl, n-C18:1) => H+ + 1,2-dioctadec-11-enoyl-sn-glycerol 3-phosphate + ADP in the cytoplasm. Diacylglycerol kinase (n-C18:1), encoded by G_QPR96877__46__1.
- 1-dodecanoyl-sn-glycerol 3-phosphate + H2O => H+ + Dodecanoate (n-C12:0) + Glycerol 3-phosphate in the periplasm. Lysophospholipase L1 (2-acylglycerophosphotidate, n-C12:0) (periplasm) (EC 3.1.1.5), encoded by G_QPR95591__46__1.
- H2O + 1-tetradecanoyl-sn-glycerol 3-phosphate => H+ + Tetradecanoate (n-C14:0) + Glycerol 3-phosphate in the periplasm. Lysophospholipase L1 (2-acylglycerophosphotidate, n-C14:0) (periplasm) (EC 3.1.1.5), encoded by G_QPR95591__46__1.
- 2-dodecanoyl-sn-glycerol 3-phosphate + H2O => 2 H+ + Glycerol 3-phosphate + Dodecanoate (n-C12:0) in the cytoplasm. Lysophospholipase L2 (2-acylglycerophosphotidate, n-C12:0) (EC 3.1.1.5), encoded by G_QPR95591__46__1.
- 2-Acyl-sn-glycero-3-phosphoethanolamine (n-C12:0) + ATP + Dodecanoate (n-C12:0) => Phosphatidylethanolamine (didodecanoyl, n-C12:0) + Diphosphate + AMP in the cytoplasm. 2-acyl-glycerophospho-ethanolamine acyltransferase (n-C12:0), encoded by G_QPR95253__46__1 or G_QPR97727__46__1 or G_QPR97479__46__1 or G_QPR92974__46__1 or G_QPR97263__46__1 or G_QPR95473__46__1.
- 2-Acyl-sn-glycero-3-phosphoglycerol (n-C12:0) + ATP + Dodecanoate (n-C12:0) => Phosphatidylglycerol (didodecanoyl, n-C12:0) + Diphosphate + AMP in the cytoplasm. 2-acyl-glycerophospho-glycerol acyltransferase (n-C12:0), encoded by G_QPR95253__46__1 or G_QPR97727__46__1 or G_QPR97479__46__1 or G_QPR92974__46__1 or G_QPR97263__46__1 or G_QPR95473__46__1.
- H2O + 1-hexadec-9-enoyl-sn-glycerol 3-phosphate => H+ + Glycerol 3-phosphate + Hexadecenoate (n-C16:1) in the periplasm. Lysophospholipase L1 (2-acylglycerophosphotidate, n-C16:1) (periplasm), encoded by G_QPR95591__46__1.
- H2O + 1-hexadecanoyl-sn-glycerol 3-phosphate => Hexadecanoate (n-C16:0) + H+ + Glycerol 3-phosphate in the periplasm. Lysophospholipase L1 (2-acylglycerophosphotidate, n-C16:0) (periplasm) (EC 3.1.1.5), encoded by G_QPR95591__46__1.
- 2-tetradecanoyl-sn-glycerol 3-phosphate + H2O => 2 H+ + Glycerol 3-phosphate + Tetradecanoate (n-C14:0) in the cytoplasm. Lysophospholipase L2 (2-acylglycerophosphotidate, n-C14:0) (EC 3.1.1.5), encoded by G_QPR95591__46__1.
- 2-Acyl-sn-glycero-3-phosphoethanolamine (n-C14:0) + ATP + Tetradecanoate (n-C14:0) => Diphosphate + Phosphatidylethanolamine (ditetradecanoyl, n-C14:0) + AMP in the cytoplasm. 2-acyl-glycerophospho-ethanolamine acyltransferase (n-C14:0), encoded by G_QPR95253__46__1 or G_QPR97727__46__1 or G_QPR97479__46__1 or G_QPR92974__46__1 or G_QPR97263__46__1 or G_QPR95473__46__1.
- ATP + Tetradecanoate (n-C14:0) + 2-Acyl-sn-glycero-3-phosphoglycerol (n-C14:0) => Diphosphate + AMP + Phosphatidylglycerol (ditetradecanoyl, n-C14:0) in the cytoplasm. 2-acyl-glycerophospho-glycerol acyltransferase (n-C14:0), encoded by G_QPR95253__46__1 or G_QPR97727__46__1 or G_QPR97479__46__1 or G_QPR92974__46__1 or G_QPR97263__46__1 or G_QPR95473__46__1.
- 2-hexadecanoyl-sn-glycerol 3-phosphate + H2O => 2 H+ + Glycerol 3-phosphate + Hexadecanoate (n-C16:0) in the cytoplasm. Lysophospholipase L2 (2-acylglycerophosphotidate, n-C16:0) (EC 3.1.1.5), encoded by G_QPR95591__46__1.
- H2O + 2-hexadec-9-enoyl-sn-glycerol 3-phosphate => 2 H+ + Hexadecenoate (n-C16:1) + Glycerol 3-phosphate in the cytoplasm. Lysophospholipase L2 (2-acylglycerophosphotidate, n-C16:1), encoded by G_QPR95591__46__1.
- Hexadecenoate (n-C16:1) + ATP + 2-Acyl-sn-glycero-3-phosphoethanolamine (n-C16:1) => Diphosphate + Phosphatidylethanolamine (dihexadec-9enoyl, n-C16:1) + AMP in the cytoplasm. 2-acyl-glycerophospho-ethanolamine acyltransferase (n-C16:1), encoded by G_QPR95473__46__1.
- Hexadecenoate (n-C16:1) + ATP + 2-Acyl-sn-glycero-3-phosphoglycerol (n-C16:1) => Phosphatidylglycerol (dihexadec-9-enoyl, n-C16:1) + Diphosphate + AMP in the cytoplasm. 2-acyl-glycerophospho-glycerol acyltransferase (n-C16:1), encoded by G_QPR95253__46__1 or G_QPR97727__46__1 or G_QPR97479__46__1 or G_QPR92974__46__1 or G_QPR97263__46__1 or G_QPR95473__46__1.
- 2-octadecanoyl-sn-glycerol 3-phosphate + H2O => 2 H+ + Glycerol 3-phosphate + Octadecanoate (n-C18:0) in the cytoplasm. Lysophospholipase L2 (2-acylglycerophosphotidate, n-C18:0) (EC 3.1.1.5), encoded by G_QPR95591__46__1.
- H+ + Phosphate + Myristoyl-ACP (n-C14:0ACP) => Tetradecanoyl-phosphate (n-C14:0) + Acyl carrier protein in the cytoplasm. Acyl-(acyl carrier protein):phosphate acyltransferase (C14:0), encoded by G_QPR98310__46__1 and G_QPR94671__46__1.
- Tetradecanoyl-phosphate (n-C14:0) + H2O => 2 H+ + Phosphate + Tetradecanoate (n-C14:0) in the cytoplasm. Acylphosphatase (C14:0), encoded by G_QPR96008__46__1.
- H+ + Cis-tetradec-7-enoyl-[acyl-carrier protein] (n-C14:1) + Phosphate => Tetradecanoyl-phosphate (n-C14:1) + Acyl carrier protein in the cytoplasm. Acyl-(acyl carrier protein):phosphate acyltransferase (C14:1), encoded by G_QPR98310__46__1 and G_QPR94671__46__1.
- Tetradecanoyl-phosphate (n-C14:1) + H2O => 2 H+ + Phosphate + Tetradecenoate (n-C14:1) in the cytoplasm. Acylphosphatase (C14:1), encoded by G_QPR96008__46__1.
- H+ + Cis-hexadec-9-enoyl-[acyl-carrier protein] (n-C16:1) + Phosphate => Hexadecanoyl-phosphate (n-C16:1) + Acyl carrier protein in the cytoplasm. Acyl-(acyl carrier protein):phosphate acyltransferase (C16:1), encoded by G_QPR94671__46__1.
- Hexadecanoyl-phosphate (n-C16:1) + H2O => 2 H+ + Hexadecenoate (n-C16:1) + Phosphate in the cytoplasm. Acylphosphatase (C16:1), encoded by G_QPR96008__46__1.
- H+ + Phosphate + Octadecanoyl-ACP (n-C18:0ACP) => Octadecanoyl-phosphate (n-C18:0) + Acyl carrier protein in the cytoplasm. Acyl-(acyl carrier protein):phosphate acyltransferase (C18:0), encoded by G_QPR94671__46__1.
- H2O + Octadecanoyl-phosphate (n-C18:0) => 2 H+ + Octadecanoate (n-C18:0) + Phosphate in the cytoplasm. Acylphosphatase (C18:0), encoded by G_QPR96008__46__1.
- H+ + Phosphate + Dodecanoyl-ACP (n-C12:0ACP) => Dodecanoly-phosphate (n-C12:0) + Acyl carrier protein in the cytoplasm. Acyl-(acyl carrier protein):phosphate acyltransferase (C12:0), encoded by G_QPR94671__46__1 and G_QPR98310__46__1.
- Dodecanoly-phosphate (n-C12:0) + H2O => 2 H+ + Phosphate + Dodecanoate (n-C12:0) in the cytoplasm. Acylphosphatase (C12:0), encoded by G_QPR96008__46__1.
- H+ + Phosphate + Palmitoyl-ACP (n-C16:0ACP) => Hexadecanoyl-phosphate (n-C16:0) + Acyl carrier protein in the cytoplasm. Acyl-(acyl carrier protein):phosphate acyltransferase (C16:0), encoded by G_QPR98310__46__1 and G_QPR94671__46__1.
- Hexadecanoyl-phosphate (n-C16:0) + H2O => 2 H+ + Phosphate + Hexadecanoate (n-C16:0) in the cytoplasm. Acylphosphatase (C16:0), encoded by G_QPR96008__46__1.
- H+ + Phosphate + Cis-octadec-11-enoyl-[acyl-carrier protein] (n-C18:1) => Octadecanoyl-phosphate (n-C18:1) + Acyl carrier protein in the cytoplasm. Acyl-(acyl carrier protein):phosphate acyltransferase (C18:1), encoded by G_QPR98310__46__1 and G_QPR94671__46__1.
- H2O + Octadecanoyl-phosphate (n-C18:1) => 2 H+ + Octadecenoate (n-C18:1) + Phosphate in the cytoplasm. Acylphosphatase (C18:1), encoded by G_QPR96008__46__1.
- Octadecenoate (n-C18:1) + ATP + 2-Acyl-sn-glycero-3-phosphoglycerol (n-C18:1) => Diphosphate + Phosphatidylglycerol (dioctadec-11-enoyl, n-C18:1) + AMP in the cytoplasm. 2-acyl-glycerophospho-glycerol acyltransferase (n-C18:1), encoded by G_QPR95473__46__1.
- Octadecenoate (n-C18:1) + ATP + 2-Acyl-sn-glycero-3-phosphoethanolamine (n-C18:1) => Phosphatidylethanolamine (dioctadec-11-enoyl, n-C18:1) + Diphosphate + AMP in the cytoplasm. 2-acyl-glycerophospho-ethanolamine acyltransferase (n-C18:1), encoded by G_QPR95253__46__1 or G_QPR97727__46__1 or G_QPR97479__46__1 or G_QPR92974__46__1 or G_QPR97263__46__1 or G_QPR95473__46__1.
- H2O + 1-octadec-11-enoyl-sn-glycerol 3-phosphate => Octadecenoate (n-C18:1) + H+ + Glycerol 3-phosphate in the periplasm. Lysophospholipase L1 (2-acylglycerophosphotidate, n-C18:1) (periplasm), encoded by G_QPR93569__46__1.
- H2O + 1-Acyl-sn-glycero-3-phosphoglycerol (n-C14:0) => H+ + Tetradecanoate (n-C14:0) + Glycerophosphoglycerol in the periplasm. Lysophospholipase L1 (2-acylglycerophosphoglycerol, n-C14:0) (periplasm), encoded by G_QPR93569__46__1.
- H2O + 1-Acyl-sn-glycero-3-phosphoethanolamine (n-C16:1) => H+ + Sn-Glycero-3-phosphoethanolamine + Hexadecenoate (n-C16:1) in the periplasm. Lysophospholipase L1 (2-acylglycerophosphoethanolamine, n-C16:1) (periplasm), encoded by G_QPR93569__46__1.
- H2O + Sn-Glycero-3-phosphoethanolamine => H+ + Glycerol 3-phosphate + Ethanolamine in the periplasm. Glycerophosphodiester phosphodiesterase (Glycerophosphoethanolamine) (EC 3.1.4.46, 3.1.4.2), encoded by G_QPR93572__46__1.
- H2O + 1-Acyl-sn-glycero-3-phosphoethanolamine (n-C14:0) => H+ + Sn-Glycero-3-phosphoethanolamine + Tetradecanoate (n-C14:0) in the periplasm. Lysophospholipase L1 (2-acylglycerophosphoethanolamine, n-C14:0) (periplasm), encoded by G_QPR93569__46__1.
- H2O + 1-Acyl-sn-glycero-3-phosphoglycerol (n-C12:0) => H+ + Glycerophosphoglycerol + Dodecanoate (n-C12:0) in the periplasm. Lysophospholipase L1 (2-acylglycerophosphoglycerol, n-C12:0) (periplasm), encoded by G_QPR93569__46__1.
- H2O + 1-Acyl-sn-glycero-3-phosphoglycerol (n-C16:1) => H+ + Glycerophosphoglycerol + Hexadecenoate (n-C16:1) in the periplasm. Lysophospholipase L1 (2-acylglycerophosphoglycerol, n-C16:1) (periplasm), encoded by G_QPR93569__46__1.
- H2O + 1-Acyl-sn-glycero-3-phosphoglycerol (n-C16:0) => Hexadecanoate (n-C16:0) + H+ + Glycerophosphoglycerol in the periplasm. Lysophospholipase L1 (2-acylglycerophosphoglycerol, n-C16:0) (periplasm), encoded by G_QPR93569__46__1.
- H2O + 1-Acyl-sn-glycero-3-phosphoethanolamine (n-C18:1) => Octadecenoate (n-C18:1) + H+ + Sn-Glycero-3-phosphoethanolamine in the periplasm. Lysophospholipase L1 (2-acylglycerophosphoethanolamine, n-C18:1) (periplasm), encoded by G_QPR93569__46__1.
- H2O + 1-Acyl-sn-glycero-3-phosphoethanolamine (n-C18:0) => H+ + Sn-Glycero-3-phosphoethanolamine + Octadecanoate (n-C18:0) in the periplasm. Lysophospholipase L1 (2-acylglycerophosphoethanolamine, n-C18:0) (periplasm), encoded by G_QPR93569__46__1.
- H2O + 1-Acyl-sn-glycero-3-phosphoethanolamine (n-C16:0) => Hexadecanoate (n-C16:0) + H+ + Sn-Glycero-3-phosphoethanolamine in the periplasm. Lysophospholipase L1 (2-acylglycerophosphoethanolamine, n-C16:0) (periplasm), encoded by G_QPR93569__46__1.
- H2O + 1-Acyl-sn-glycero-3-phosphoethanolamine (n-C14:1) => H+ + Sn-Glycero-3-phosphoethanolamine + Tetradecenoate (n-C14:1) in the periplasm. Lysophospholipase L1 (2-acylglycerophosphoethanolamine, n-C14:1) (periplasm), encoded by G_QPR93569__46__1.
- H2O + 1-Acyl-sn-glycero-3-phosphoglycerol (n-C18:1) => Octadecenoate (n-C18:1) + H+ + Glycerophosphoglycerol in the periplasm. Lysophospholipase L1 (2-acylglycerophosphoglycerol, n-C18:1) (periplasm), encoded by G_QPR93569__46__1.
- H2O + 1-Acyl-sn-glycero-3-phosphoglycerol (n-C18:0) => H+ + Octadecanoate (n-C18:0) + Glycerophosphoglycerol in the periplasm. Lysophospholipase L1 (2-acylglycerophosphoglycerol, n-C18:0) (periplasm), encoded by G_QPR93569__46__1.
- H+ + NADH + Acetol cytosol => NAD+ + (R)-Propane-1,2-diol in the cytoplasm. Aldose reductase (acetol), encoded by G_QPR97810__46__1.
- ATP + 1,2-Diacyl-sn-glycerol (didodecanoyl, n-C12:0) => H+ + ADP + 1,2-didodecanoyl-sn-glycerol 3-phosphate in the cytoplasm. Diacylglycerol kinase (n-C12:0), encoded by G_QPR94754__46__1.
- H2O + 1,2-dioctadecanoyl-sn-glycerol 3-phosphate => Octadecanoate (n-C18:0) + 2-octadecanoyl-sn-glycerol 3-phosphate in the periplasm. Phospholipase A1 (phosphatidate, n-C18:0) (periplasm) (EC 3.1.1.32), encoded by G_QPR97531__46__1.
- H2O + 1,2-dihexadecanoyl-sn-glycerol 3-phosphate => Hexadecanoate (n-C16:0) + 2-hexadecanoyl-sn-glycerol 3-phosphate in the periplasm. Phospholipase A1 (phosphatidate, n-C16:0) (periplasm) (EC 3.1.1.32), encoded by G_QPR97531__46__1.
- H2O + 1,2-ditetradec-7-enoyl-sn-glycerol 3-phosphate => 2-tetradec-7-enoyl-sn-glycerol 3-phosphate + Tetradecenoate (n-C14:1) in the periplasm. Phospholipase A1 (phosphatidate, n-C14:1) (periplasm) (EC 3.1.1.32), encoded by G_QPR97531__46__1.
- H2O + 1,2-ditetradecanoyl-sn-glycerol 3-phosphate => 2-tetradecanoyl-sn-glycerol 3-phosphate + Tetradecanoate (n-C14:0) in the periplasm. Phospholipase A1 (phosphatidate, n-C14:0) (periplasm) (EC 3.1.1.32), encoded by G_QPR97531__46__1.
- H2O + 1,2-didodecanoyl-sn-glycerol 3-phosphate => Dodecanoate (n-C12:0) + 2-dodecanoyl-sn-glycerol 3-phosphate in the periplasm. Phospholipase A1 (phosphatidate, n-C12:0) (periplasm) (EC 3.1.1.32), encoded by G_QPR97531__46__1.
- H2O + Phosphatidylethanolamine (didodecanoyl, n-C12:0) => H+ + 1-Acyl-sn-glycero-3-phosphoethanolamine (n-C12:0) + Dodecanoate (n-C12:0) in the periplasm. Phospholipase A2 (phosphatidylethanolamine, n-C12:0) (periplasm), encoded by G_QPR97531__46__1.
- H2O + 1-Acyl-sn-glycero-3-phosphoethanolamine (n-C12:0) => H+ + Sn-Glycero-3-phosphoethanolamine + Dodecanoate (n-C12:0) in the periplasm. Lysophospholipase L1 (2-acylglycerophosphoethanolamine, n-C12:0) (periplasm), encoded by G_QPR93569__46__1.
- H2O + Phosphatidylethanolamine (dioctadecanoyl, n-C18:0) => H+ + Octadecanoate (n-C18:0) + 2-Acyl-sn-glycero-3-phosphoethanolamine (n-C18:0) in the periplasm. Phospholipase A1 (phosphatidylethanolamine, n-C18:0) (periplasm) (EC 3.1.1.32), encoded by G_QPR97531__46__1.
- H2O + Phosphatidylethanolamine (dihexadecanoyl, n-C16:0) => Hexadecanoate (n-C16:0) + H+ + 2-Acyl-sn-glycero-3-phosphoethanolamine (n-C16:0) in the periplasm. Phospholipase A1 (phosphatidylethanolamine, n-C16:0) (periplasm) (EC 3.1.1.32), encoded by G_QPR97531__46__1.
- Phosphatidylethanolamine (ditetradecanoyl, n-C14:0) + H2O => 2-Acyl-sn-glycero-3-phosphoethanolamine (n-C14:0) + H+ + Tetradecanoate (n-C14:0) in the periplasm. Phospholipase A1 (phosphatidylethanolamine, n-C14:0) (periplasm), encoded by G_QPR97531__46__1.
- Applipoprotein + Phosphatidylethanolamine (dihexadecanoyl, n-C16:0) => Lipoprotein + 2-Acyl-sn-glycero-3-phosphoethanolamine (n-C16:0) in the periplasm. Apolipoprotein N-acyltransferase (phosphatidylethanolamine, periplasm), encoded by G_QPR97162__46__1.